One subsystem of 1491.662 (emmamglass/PATHGENN), a genome-scale metabolic model of Clostridium botulinum: 3 reactions and 4 genes.
The model file names no subsystems; reactions are grouped by the subsystem or pathway that their identifiers have in BiGG, VMH, KEGG or MetaCyc, so a group may be only a fragment of its pathway.
Identifiers like lmoi:VV02_16325 are KEGG genes, often of other species, which seem to stand in for this genome's matching genes.

1. 4-isopropenyl-7-methyloxepan-2-one lactonohydrolase, EC 3.1.1.83
   (4S,7R)-4-Isopropenyl-7-methyl-2-oxo-oxepanone + H2O → (3S)-6-Hydroxy-3-isopropenyl-heptanoate + H+  (cytosol)
   Genes: lmoi:VV02_16325 or lmoi:VV02_08280

2. Perillyl-alcohol:NAD+ oxidoreductase, EC 1.1.1.144
   Perillyl alcohol + NAD ⇌ Perillaldehyde + NADH + H+  (cytosol)
   Genes: ag:AAC25032

3. Aldehyde:NAD+ oxidoreductase, EC 1.2.1.3
   H2O + NAD + Perillaldehyde ⇌ Perillic acid + NADH + 2 H+  (cytosol)
   Genes: cbf:CLI_1188

Genes: lmoi:VV02_16325, lmoi:VV02_08280, ag:AAC25032, cbf:CLI_1188

Subsystem: Limonene and pinene degradation